One subsystem of 1382925.3 (emmamglass/PATHGENN), a genome-scale metabolic model of Helicobacter pylori oki673: 35 reactions.
The model file names no subsystems; reactions are grouped by the subsystem or pathway that their identifiers have in BiGG, VMH, KEGG or MetaCyc, so a group may be only a fragment of its pathway.

1. Nicotinamide Transport
   Nicotinamide [extracellular] => Nicotinamide [cytosol]

2. manganese transport in via permease (no H+)
   Mn2+ [extracellular] => Mn2+ [cytosol]

3. Potassium uptake, EC 1.A.1.-.-
   K+ [extracellular] => K+ [cytosol]

4. L-isoleucine transport via diffusion (extracellular to periplasm)
   L-Isoleucine [extracellular] => L-Isoleucine [cytosol]

5. L-tyrosine transport via diffusion (extracellular to periplasm)
   L-Tyrosine [extracellular] => L-Tyrosine [cytosol]

6. L-threonine transport via diffusion (extracellular to periplasm)
   L-Threonine [extracellular] => L-Threonine [cytosol]

7. Hypoxanthine transport (periplasm)
   HYXN [extracellular] => HYXN [cytosol]

8. cobalt (Co+2) transport via diffusion (extracellular to periplasm)
   Co2+ [extracellular] => Co2+ [cytosol]

9. Trans-Rxnbwi-115362.Ce.Maizeexp.Val_Val
   L-Valine [extracellular] => L-Valine [cytosol]

10. phosphate transport via diffusion (extracellular to periplasm)
   Phosphate [extracellular] => Phosphate [cytosol]

11. TRANS-RXN0-240.cp
   BIOT [extracellular] => BIOT [cytosol]

12. Folate Transport (Plasma Membrane)
   Folate [extracellular] => Folate [cytosol]

13. chloride (Cl-1) transport via diffusion (extracellular to periplasm)
   Cl- [extracellular] => Cl- [cytosol]

14. Pantothenate sodium symporter
   PAN [extracellular] + Na+ [extracellular] => Na+ [cytosol] + PAN [cytosol]

15. Pantothenate transport via diffusion (extracellular to periplasm)
   PAN [extracellular] => PAN [cytosol]

16. cytosine transport via diffusion (extracellular to periplasm)
   Cytosine [extracellular] => Cytosine [cytosol]

17. calcium (Ca+2) transport via diffusion (extracellular to periplasm)
   Ca2+ [extracellular] => Ca2+ [cytosol]

18. L-cysteine transport via diffusion (extracellular to periplasm)
   L-Cysteine [extracellular] => L-Cysteine [cytosol]

19. L-arginine transport via diffusion (extracellular to periplasm)
   L-Arginine [extracellular] => L-Arginine [cytosol]

20. L-proline transport via diffusion (extracellular to periplasm)
   L-Proline [extracellular] => L-Proline [cytosol]

21. L-methionine transport via diffusion (extracellular to periplasm)
   L-Methionine [extracellular] => L-Methionine [cytosol]

22. magnesium transport in/out via permease (no H+), EC 1.A.35.-.-
   Mg [extracellular] => Mg [cytosol]

23. Vitamin B6 Transport (Plasma Membrane)
   Pyridoxol [extracellular] => Pyridoxol [cytosol]

24. L-leucine transport via diffusion (extracellular to periplasm)
   L-Leucine [extracellular] => L-Leucine [cytosol]

25. Riboflavin permease
   Riboflavin [extracellular] => Riboflavin [cytosol]

26. tryptophan uptake
   L-Tryptophan [extracellular] => L-Tryptophan [cytosol]

27. L-lysine transport via diffusion (extracellular to periplasm)
   L-Lysine [extracellular] => L-Lysine [cytosol]

28. L-histidine transport via diffusion (extracellular to periplasm)
   L-Histidine [extracellular] => L-Histidine [cytosol]

29. L-phenylalanine transport via diffusion (extracellular to periplasm)
   L-Phenylalanine [extracellular] => L-Phenylalanine [cytosol]

30. L-serine transport via diffusion (extracellular to periplasm)
   L-Serine [extracellular] => L-Serine [cytosol]

31. aspartate-glutamate peroxisomal shuttle
   L-Glutamate [extracellular] + L-Aspartate [extracellular] => L-Glutamate [cytosol] + L-Aspartate [cytosol]

32. Trans-Rxnbwi-115362.Ce.Maizeexp.Asn_Asn
   L-Asparagine [extracellular] => L-Asparagine [cytosol]

33. L-glutamine transport via diffusion (extracellular to periplasm)
   L-Glutamine [extracellular] => L-Glutamine [cytosol]

34. glucose transport via diffusion (extracellular to periplasm)
   D-Glucose [extracellular] => D-Glucose [cytosol]

35. Trans-Rxnbwi-115362.Ce.Maizeexp.Gly_Gly
   Glycine [extracellular] => Glycine [cytosol]

Subsystem: Transport